Transport, lysosomal in Homo sapiens
Subsystem of matlab (sysbiolux/ISB705MetabolicNetworkModeling), a genome-scale metabolic model of Homo sapiens. It holds 33 reactions and 24 genes.

1. N-Acetyl-Galactosamine Lysosomal Efflux (ACGALtly)
   N-Acetylgalactosamine [lysosome] -> N-Acetylgalactosamine [cytosol]

2. N-Acetyl-Glucosamine Lysosomal Efflux (ACGAMtly)
   N-Acetyl-D-glucosamine [lysosome] -> N-Acetyl-D-glucosamine [cytosol]

3. Acgbgbside Hs Intracellular Transport (ACGBGBSIDEtl)
   Beta GalNAc globoside (homo sapiens) [cytosol] <-> Beta GalNAc globoside (homo sapiens) [lysosome]

4. N-Acetylneuraminate Transport into Lysososme (ACNAMlt)
   Hydrogen Ion [cytosol] + N-Acetylneuraminic acid [cytosol] <-> Hydrogen Ion [lysosome] + N-Acetylneuraminic acid [lysosome]
   Genes: SLC17A5

5. Transport of Glucuronate into Lysososme (GLCURtly)
   Hydrogen Ion [cytosol] + D-Glucuronic acid [cytosol] <-> Hydrogen Ion [lysosome] + D-Glucuronic acid [lysosome]
   Genes: SLC17A5

6. "Transport of Iduronate, Lysososmal" (IDOURtly)
   Hydrogen Ion [cytosol] + Iduronic acid [cytosol] <-> Hydrogen Ion [lysosome] + Iduronic acid [lysosome]
   Genes: SLC17A5

7. Adenosine Faciliated Transport from Lysosome (ADNtl)
   Adenosine [lysosome] <-> Adenosine [cytosol]
   Genes: SLC29A3

8. "V-Type ATPase, H+ Transporting, Lysosomal" (ATPasel), EC 3.6.3.14
   H2O [cytosol] + ATP [cytosol] -> ADP [cytosol] + Phosphate [cytosol] + Hydrogen Ion [lysosome]
   Genes: ((ATP6V0A4 and ATP6V0B and ATP6V0C and ATP6V0E1 and ATP6V0D2) or (ATP6V0A4 and ATP6V0B and ATP6V0C and ATP6V0E1 and ATP6V0D1) or (ATP6V0B and ATP6V0C and ATP6V0E1 and ATP6V0A1 and ATP6V0D2) or (ATP6V0B and ATP6V0C and ATP6V0E1 and ATP6V0A1 and ATP6V0D1) or (ATP6V0B and ATP6V0C and ATP6V0E1 and ATP6V0A4 and ATP6V0D2) or (ATP6V0B and ATP6V0C and ATP6V0E1 and TCIRG1 and ATP6V0D1) or (ATP6V0B and ATP6V0C and ATP6V0E1 and ATP6V0D2 and ATP6V0A4) or (ATP6V0B and ATP6V0C and ATP6V0E1 and ATP6V0D1 and ATP6V0A2) or (ATP6V0B and ATP6V0C and ATP6V0E1 and TCIRG1 and ATP6V0D2) or (ATP6V0B and ATP6V0C and ATP6V0E1 and ATP6V0A4 and ATP6V0D1) or (ATP6V0B and ATP6V0C and ATP6V0E1 and ATP6V0D2 and ATP6V0A2) or (ATP6V0B and ATP6V0C and ATP6V0E1 and ATP6V0D1 and ATP6V0A4) or (ATP6V0B and ATP6V0C and ATP6V0E1 and TCIRG1 and ATP6V0D2) or (ATP6V0B and ATP6V0C and ATP6V0E1 and TCIRG1 and ATP6V0D1)) and ((ATP6V1D and ATP6V1F and ATP6V1E1 and ATP6V1C2 and ATP6V1A and ATP6V1H and ATP6V1G1 and ATP6V1B2) or (ATP6V1D and ATP6V1F and ATP6V1G3 and ATP6V1C2 and ATP6V1B1 and ATP6V1E2 and ATP6V1H and ATP6V1A) or (ATP6V1D and ATP6V1H and ATP6V1F and ATP6V1G2 and ATP6V1E2 and ATP6V1A and ATP6V1B2 and ATP6V1C1) or (ATP6V1D and ATP6V1F and ATP6V1C2 and ATP6V1G2 and ATP6V1A and ATP6V1E2 and ATP6V1H and ATP6V1B2) or (ATP6V1D and ATP6V1F and ATP6V1G2 and ATP6V1H and ATP6V1E1 and ATP6V1C1 and ATP6V1A and ATP6V1B2) or (ATP6V1D and ATP6V1H and ATP6V1F and ATP6V1G2 and ATP6V1E1 and ATP6V1A and ATP6V1C1 and ATP6V1B2) or (ATP6V1D and ATP6V1H and ATP6V1F and ATP6V1G3 and ATP6V1E1 and ATP6V1B1 and ATP6V1A and ATP6V1C1) or (ATP6V1D and ATP6V1F and ATP6V1C2 and ATP6V1E2 and ATP6V1G3 and ATP6V1H and ATP6V1A and ATP6V1B2) or (ATP6V1D and ATP6V1F and ATP6V1G3 and ATP6V1E1 and ATP6V1B1 and ATP6V1A and ATP6V1H and ATP6V1C1) or (ATP6V1D and ATP6V1F and ATP6V1H and ATP6V1E1 and ATP6V1C2 and ATP6V1G2 and ATP6V1B1 and ATP6V1A) or (ATP6V1D and ATP6V1F and ATP6V1G2 and ATP6V1C1 and ATP6V1A and ATP6V1E2 and ATP6V1H and ATP6V1B2) or (ATP6V1D and ATP6V1H and ATP6V1F and ATP6V1A and ATP6V1E2 and ATP6V1G1 and ATP6V1C1 and ATP6V1B2) or (ATP6V1D and ATP6V1H and ATP6V1F and ATP6V1G2 and ATP6V1C2 and ATP6V1B1 and ATP6V1E2 and ATP6V1A) or (ATP6V1D and ATP6V1F and ATP6V1G2 and ATP6V1B1 and ATP6V1E1 and ATP6V1C1 and ATP6V1A and ATP6V1H) or (ATP6V1D and ATP6V1F and ATP6V1E2 and ATP6V1G3 and ATP6V1H and ATP6V1A and ATP6V1B2 and ATP6V1C1) or (ATP6V1D and ATP6V1H and ATP6V1F and ATP6V1G2 and ATP6V1E2 and ATP6V1C1 and ATP6V1A and ATP6V1B2) or (ATP6V1D and ATP6V1F and ATP6V1H and ATP6V1E1 and ATP6V1B1 and ATP6V1A and ATP6V1G3 and ATP6V1C1) or (ATP6V1D and ATP6V1H and ATP6V1F and ATP6V1G2 and ATP6V1E1 and ATP6V1C1 and ATP6V1B1 and ATP6V1A) or (ATP6V1D and ATP6V1F and ATP6V1E1 and ATP6V1A and ATP6V1H and ATP6V1G3 and ATP6V1C1 and ATP6V1B2) or (ATP6V1D and ATP6V1H and ATP6V1F and ATP6V1G2 and ATP6V1B1 and ATP6V1E2 and ATP6V1C1 and ATP6V1A) or (ATP6V1D and ATP6V1F and ATP6V1G2 and ATP6V1E2 and ATP6V1H and ATP6V1A and ATP6V1B2 and ATP6V1C1) or (ATP6V1D and ATP6V1H and ATP6V1F and ATP6V1B1 and ATP6V1A and ATP6V1E2 and ATP6V1G1 and ATP6V1C1) or (ATP6V1D and ATP6V1H and ATP6V1F and ATP6V1G2 and ATP6V1B1 and ATP6V1E2 and ATP6V1C1 and ATP6V1A) or (ATP6V1D and ATP6V1F and ATP6V1G3 and ATP6V1C2 and ATP6V1B1 and ATP6V1A and ATP6V1E2 and ATP6V1H) or (ATP6V1D and ATP6V1F and ATP6V1C2 and ATP6V1B1 and ATP6V1E2 and ATP6V1G3 and ATP6V1H and ATP6V1A) or (ATP6V1D and ATP6V1F and ATP6V1G2 and ATP6V1B1 and ATP6V1H and ATP6V1E1 and ATP6V1A and ATP6V1C1) or (ATP6V1D and ATP6V1H and ATP6V1F and ATP6V1G3 and ATP6V1E1 and ATP6V1C1 and ATP6V1A and ATP6V1B2) or (ATP6V1D and ATP6V1H and ATP6V1F and ATP6V1G3 and ATP6V1E2 and ATP6V1A and ATP6V1B2 and ATP6V1C1) or (ATP6V1D and ATP6V1F and ATP6V1G3 and ATP6V1E1 and ATP6V1A and ATP6V1H and ATP6V1C1 and ATP6V1B2) or (ATP6V1D and ATP6V1H and ATP6V1F and ATP6V1B1 and ATP6V1E2 and ATP6V1G3 and ATP6V1C1 and ATP6V1A) or (ATP6V1D and ATP6V1F and ATP6V1E2 and ATP6V1G3 and ATP6V1H and ATP6V1C1 and ATP6V1A and ATP6V1B2) or (ATP6V1D and ATP6V1F and ATP6V1C2 and ATP6V1G2 and ATP6V1B1 and ATP6V1E2 and ATP6V1H and ATP6V1A) or (ATP6V1D and ATP6V1H and ATP6V1F and ATP6V1G3 and ATP6V1E1 and ATP6V1C2 and ATP6V1A and ATP6V1B2) or (ATP6V1D and ATP6V1H and ATP6V1F and ATP6V1C2 and ATP6V1A and ATP6V1E2 and ATP6V1G1 and ATP6V1B2) or (ATP6V1D and ATP6V1F and ATP6V1C1 and ATP6V1G2 and ATP6V1A and ATP6V1E2 and ATP6V1H and ATP6V1B2) or (ATP6V1D and ATP6V1F and ATP6V1G3 and ATP6V1B1 and ATP6V1E2 and ATP6V1H and ATP6V1C1 and ATP6V1A) or (ATP6V1D and ATP6V1H and ATP6V1F and ATP6V1E1 and ATP6V1G2 and ATP6V1B1 and ATP6V1A and ATP6V1C1) or (ATP6V1D and ATP6V1F and ATP6V1H and ATP6V1G3 and ATP6V1E1 and ATP6V1C2 and ATP6V1A and ATP6V1B2) or (ATP6V1D and ATP6V1H and ATP6V1F and ATP6V1E1 and ATP6V1C1 and ATP6V1A and ATP6V1G3 and ATP6V1B2) or (ATP6V1D and ATP6V1H and ATP6V1F and ATP6V1G2 and ATP6V1E2 and ATP6V1C1 and ATP6V1A and ATP6V1B2) or (ATP6V1D and ATP6V1F and ATP6V1G2 and ATP6V1H and ATP6V1E1 and ATP6V1A and ATP6V1B2 and ATP6V1C1) or (ATP6V1D and ATP6V1F and ATP6V1G2 and ATP6V1E1 and ATP6V1C1 and ATP6V1A and ATP6V1H and ATP6V1B2) or (ATP6V1D and ATP6V1F and ATP6V1G2 and ATP6V1E2 and ATP6V1H and ATP6V1A and ATP6V1B2 and ATP6V1C1) or (ATP6V1D and ATP6V1F and ATP6V1G3 and ATP6V1E1 and ATP6V1C1 and ATP6V1A and ATP6V1H and ATP6V1B2) or (ATP6V1D and ATP6V1F and ATP6V1G3 and ATP6V1E2 and ATP6V1H and ATP6V1C1 and ATP6V1A and ATP6V1B2) or (ATP6V1D and ATP6V1F and ATP6V1E1 and ATP6V1C1 and ATP6V1A and ATP6V1H and ATP6V1G1 and ATP6V1B2) or (ATP6V1D and ATP6V1F and ATP6V1G2 and ATP6V1B1 and ATP6V1H and ATP6V1E1 and ATP6V1C1 and ATP6V1A) or (ATP6V1D and ATP6V1F and ATP6V1E1 and ATP6V1C2 and ATP6V1A and ATP6V1H and ATP6V1G3 and ATP6V1B2) or (ATP6V1D and ATP6V1H and ATP6V1F and ATP6V1E1 and ATP6V1C2 and ATP6V1A and ATP6V1G1 and ATP6V1B2) or (ATP6V1D and ATP6V1F and ATP6V1G3 and ATP6V1B1 and ATP6V1E2 and ATP6V1H and ATP6V1A and ATP6V1C1) or (ATP6V1D and ATP6V1F and ATP6V1H and ATP6V1G3 and ATP6V1E1 and ATP6V1B1 and ATP6V1A and ATP6V1C1) or (ATP6V1D and ATP6V1F and ATP6V1H and ATP6V1E1 and ATP6V1A and ATP6V1G3 and ATP6V1C1 and ATP6V1B2) or (ATP6V1D and ATP6V1F and ATP6V1A and ATP6V1E2 and ATP6V1H and ATP6V1G1 and ATP6V1C1 and ATP6V1B2) or (ATP6V1D and ATP6V1F and ATP6V1G2 and ATP6V1B1 and ATP6V1E2 and ATP6V1H and ATP6V1C1 and ATP6V1A) or (ATP6V1D and ATP6V1F and ATP6V1H and ATP6V1G3 and ATP6V1E1 and ATP6V1C1 and ATP6V1B1 and ATP6V1A) or (ATP6V1D and ATP6V1H and ATP6V1F and ATP6V1E1 and ATP6V1C2 and ATP6V1G2 and ATP6V1A and ATP6V1B2) or (ATP6V1D and ATP6V1F and ATP6V1G2 and ATP6V1B1 and ATP6V1H and ATP6V1E1 and ATP6V1A and ATP6V1C1) or (ATP6V1D and ATP6V1F and ATP6V1C2 and ATP6V1A and ATP6V1E2 and ATP6V1H and ATP6V1G1 and ATP6V1B2) or (ATP6V1D and ATP6V1H and ATP6V1F and ATP6V1E1 and ATP6V1C1 and ATP6V1A and ATP6V1G1 and ATP6V1B2) or (ATP6V1D and ATP6V1H and ATP6V1F and ATP6V1B1 and ATP6V1G3 and ATP6V1E1 and ATP6V1C1 and ATP6V1A) or (ATP6V1D and ATP6V1H and ATP6V1F and ATP6V1C1 and ATP6V1B1 and ATP6V1A and ATP6V1E2 and ATP6V1G1) or (ATP6V1D and ATP6V1F and ATP6V1E1 and ATP6V1C2 and ATP6V1B1 and ATP6V1A and ATP6V1H and ATP6V1G3) or (ATP6V1D and ATP6V1H and ATP6V1F and ATP6V1G2 and ATP6V1B1 and ATP6V1E2 and ATP6V1A and ATP6V1C1) or (ATP6V1D and ATP6V1H and ATP6V1F and ATP6V1C2 and ATP6V1B1 and ATP6V1A and ATP6V1E2 and ATP6V1G1) or (ATP6V1D and ATP6V1F and ATP6V1H and ATP6V1E1 and ATP6V1C2 and ATP6V1A and ATP6V1G3 and ATP6V1B2) or (ATP6V1D and ATP6V1F and ATP6V1C2 and ATP6V1A and ATP6V1E2 and ATP6V1H and ATP6V1G3 and ATP6V1B2) or (ATP6V1D and ATP6V1F and ATP6V1G2 and ATP6V1H and ATP6V1E1 and ATP6V1A and ATP6V1B2 and ATP6V1C1) or (ATP6V1D and ATP6V1F and ATP6V1G2 and ATP6V1H and ATP6V1E1 and ATP6V1C2 and ATP6V1A and ATP6V1B2) or (ATP6V1D and ATP6V1F and ATP6V1G3 and ATP6V1C2 and ATP6V1A and ATP6V1E2 and ATP6V1H and ATP6V1B2) or (ATP6V1D and ATP6V1F and ATP6V1E1 and ATP6V1C1 and ATP6V1A and ATP6V1H and ATP6V1G3 and ATP6V1B2) or (ATP6V1D and ATP6V1H and ATP6V1F and ATP6V1G3 and ATP6V1B1 and ATP6V1E2 and ATP6V1C1 and ATP6V1A) or (ATP6V1D and ATP6V1F and ATP6V1H and ATP6V1C2 and ATP6V1B1 and ATP6V1A and ATP6V1E2 and ATP6V1G1) or (ATP6V1D and ATP6V1H and ATP6V1F and ATP6V1E2 and ATP6V1G3 and ATP6V1A and ATP6V1B2 and ATP6V1C1) or (ATP6V1D and ATP6V1H and ATP6V1F and ATP6V1C2 and ATP6V1E2 and ATP6V1G3 and ATP6V1A and ATP6V1B2) or (ATP6V1D and ATP6V1F and ATP6V1B1 and ATP6V1G1 and ATP6V1H and ATP6V1E1 and ATP6V1C1 and ATP6V1A) or (ATP6V1D and ATP6V1H and ATP6V1F and ATP6V1E1 and ATP6V1C1 and ATP6V1B1 and ATP6V1A and ATP6V1G1) or (ATP6V1D and ATP6V1F and ATP6V1G2 and ATP6V1B1 and ATP6V1A and ATP6V1E2 and ATP6V1H and ATP6V1C1) or (ATP6V1D and ATP6V1F and ATP6V1H and ATP6V1G3 and ATP6V1E1 and ATP6V1C2 and ATP6V1B1 and ATP6V1A) or (ATP6V1D and ATP6V1F and ATP6V1B1 and ATP6V1G1 and ATP6V1H and ATP6V1E1 and ATP6V1A and ATP6V1C1) or (ATP6V1D and ATP6V1F and ATP6V1G1 and ATP6V1H and ATP6V1E1 and ATP6V1A and ATP6V1B2 and ATP6V1C1) or (ATP6V1D and ATP6V1F and ATP6V1E1 and ATP6V1C2 and ATP6V1B1 and ATP6V1A and ATP6V1H and ATP6V1G1) or (ATP6V1D and ATP6V1H and ATP6V1F and ATP6V1G2 and ATP6V1C2 and ATP6V1E2 and ATP6V1A and ATP6V1B2) or (ATP6V1D and ATP6V1F and ATP6V1E1 and ATP6V1C2 and ATP6V1G2 and ATP6V1B1 and ATP6V1A and ATP6V1H) or (ATP6V1D and ATP6V1F and ATP6V1B1 and ATP6V1E2 and ATP6V1G3 and ATP6V1H and ATP6V1A and ATP6V1C1) or (ATP6V1D and ATP6V1F and ATP6V1B1 and ATP6V1G3 and ATP6V1E1 and ATP6V1C1 and ATP6V1A and ATP6V1H) or (ATP6V1D and ATP6V1H and ATP6V1F and ATP6V1G3 and ATP6V1C2 and ATP6V1B1 and ATP6V1E2 and ATP6V1A) or (ATP6V1D and ATP6V1H and ATP6V1F and ATP6V1E1 and ATP6V1B1 and ATP6V1A and ATP6V1G3 and ATP6V1C1) or (ATP6V1D and ATP6V1H and ATP6V1F and ATP6V1G3 and ATP6V1E2 and ATP6V1C1 and ATP6V1A and ATP6V1B2) or (ATP6V1D and ATP6V1F and ATP6V1E1 and ATP6V1B1 and ATP6V1A and ATP6V1H and ATP6V1G1 and ATP6V1C1) or (ATP6V1D and ATP6V1F and ATP6V1G2 and ATP6V1C2 and ATP6V1B1 and ATP6V1E2 and ATP6V1H and ATP6V1A) or (ATP6V1D and ATP6V1F and ATP6V1H and ATP6V1E1 and ATP6V1C1 and ATP6V1A and ATP6V1G3 and ATP6V1B2) or (ATP6V1D and ATP6V1F and ATP6V1C2 and ATP6V1G2 and ATP6V1E2 and ATP6V1H and ATP6V1A and ATP6V1B2) or (ATP6V1D and ATP6V1F and ATP6V1G2 and ATP6V1B1 and ATP6V1E2 and ATP6V1H and ATP6V1A and ATP6V1C1) or (ATP6V1D and ATP6V1H and ATP6V1F and ATP6V1E1 and ATP6V1A and ATP6V1G1 and ATP6V1C1 and ATP6V1B2) or (ATP6V1D and ATP6V1F and ATP6V1G2 and ATP6V1B1 and ATP6V1A and ATP6V1E2 and ATP6V1H and ATP6V1C1) or (ATP6V1D and ATP6V1F and ATP6V1G2 and ATP6V1B1 and ATP6V1H and ATP6V1E1 and ATP6V1C1 and ATP6V1A) or (ATP6V1D and ATP6V1H and ATP6V1F and ATP6V1G2 and ATP6V1E1 and ATP6V1C1 and ATP6V1A and ATP6V1B2) or (ATP6V1D and ATP6V1F and ATP6V1G2 and ATP6V1H and ATP6V1E1 and ATP6V1C1 and ATP6V1A and ATP6V1B2) or (ATP6V1D and ATP6V1F and ATP6V1G3 and ATP6V1C1 and ATP6V1A and ATP6V1E2 and ATP6V1H and ATP6V1B2) or (ATP6V1D and ATP6V1H and ATP6V1F and ATP6V1G3 and ATP6V1E1 and ATP6V1A and ATP6V1C1 and ATP6V1B2) or (ATP6V1D and ATP6V1F and ATP6V1G2 and ATP6V1C2 and ATP6V1A and ATP6V1E2 and ATP6V1H and ATP6V1B2) or (ATP6V1D and ATP6V1F and ATP6V1G3 and ATP6V1E2 and ATP6V1H and ATP6V1A and ATP6V1B2 and ATP6V1C1) or (ATP6V1D and ATP6V1F and ATP6V1G2 and ATP6V1E1 and ATP6V1A and ATP6V1H and ATP6V1B2 and ATP6V1C1) or (ATP6V1D and ATP6V1F and ATP6V1G2 and ATP6V1B1 and ATP6V1E1 and ATP6V1A and ATP6V1H and ATP6V1C1) or (ATP6V1D and ATP6V1F and ATP6V1H and ATP6V1C2 and ATP6V1A and ATP6V1E2 and ATP6V1G1 and ATP6V1B2) or (ATP6V1D and ATP6V1F and ATP6V1G3 and ATP6V1C1 and ATP6V1B1 and ATP6V1A and ATP6V1E2 and ATP6V1H) or (ATP6V1D and ATP6V1H and ATP6V1F and ATP6V1G2 and ATP6V1B1 and ATP6V1E2 and ATP6V1A and ATP6V1C1) or (ATP6V1D and ATP6V1F and ATP6V1G3 and ATP6V1A and ATP6V1E2 and ATP6V1H and ATP6V1C1 and ATP6V1B2) or (ATP6V1D and ATP6V1F and ATP6V1G3 and ATP6V1E1 and ATP6V1C1 and ATP6V1B1 and ATP6V1A and ATP6V1H) or (ATP6V1D and ATP6V1H and ATP6V1F and ATP6V1G3 and ATP6V1E1 and ATP6V1C2 and ATP6V1B1 and ATP6V1A) or (ATP6V1D and ATP6V1F and ATP6V1H and ATP6V1G3 and ATP6V1E1 and ATP6V1A and ATP6V1C1 and ATP6V1B2) or (ATP6V1D and ATP6V1H and ATP6V1F and ATP6V1G2 and ATP6V1E2 and ATP6V1A and ATP6V1B2 and ATP6V1C1) or (ATP6V1D and ATP6V1F and ATP6V1H and ATP6V1B1 and ATP6V1A and ATP6V1E2 and ATP6V1G1 and ATP6V1C1) or (ATP6V1D and ATP6V1F and ATP6V1H and ATP6V1G3 and ATP6V1E1 and ATP6V1C1 and ATP6V1A and ATP6V1B2) or (ATP6V1D and ATP6V1F and ATP6V1E1 and ATP6V1C2 and ATP6V1G2 and ATP6V1A and ATP6V1H and ATP6V1B2) or (ATP6V1D and ATP6V1F and ATP6V1C1 and ATP6V1G2 and ATP6V1B1 and ATP6V1A and ATP6V1E2 and ATP6V1H) or (ATP6V1D and ATP6V1H and ATP6V1F and ATP6V1G3 and ATP6V1C2 and ATP6V1E2 and ATP6V1A and ATP6V1B2) or (ATP6V1D and ATP6V1F and ATP6V1H and ATP6V1E1 and ATP6V1C2 and ATP6V1B1 and ATP6V1A and ATP6V1G3) or (ATP6V1D and ATP6V1H and ATP6V1F and ATP6V1E1 and ATP6V1C2 and ATP6V1B1 and ATP6V1A and ATP6V1G1) or (ATP6V1D and ATP6V1F and ATP6V1C1 and ATP6V1A and ATP6V1E2 and ATP6V1H and ATP6V1G3 and ATP6V1B2) or (ATP6V1D and ATP6V1F and ATP6V1E1 and ATP6V1A and ATP6V1H and ATP6V1G1 and ATP6V1C1 and ATP6V1B2) or (ATP6V1D and ATP6V1H and ATP6V1F and ATP6V1G2 and ATP6V1E1 and ATP6V1B1 and ATP6V1A and ATP6V1C1) or (ATP6V1D and ATP6V1F and ATP6V1G2 and ATP6V1H and ATP6V1E1 and ATP6V1C2 and ATP6V1B1 and ATP6V1A) or (ATP6V1D and ATP6V1F and ATP6V1C1 and ATP6V1A and ATP6V1E2 and ATP6V1H and ATP6V1G1 and ATP6V1B2) or (ATP6V1D and ATP6V1F and ATP6V1B1 and ATP6V1A and ATP6V1E2 and ATP6V1H and ATP6V1G1 and ATP6V1C1) or (ATP6V1D and ATP6V1F and ATP6V1G2 and ATP6V1E2 and ATP6V1H and ATP6V1C1 and ATP6V1A and ATP6V1B2) or (ATP6V1D and ATP6V1H and ATP6V1F and ATP6V1E1 and ATP6V1C2 and ATP6V1G2 and ATP6V1B1 and ATP6V1A) or (ATP6V1D and ATP6V1H and ATP6V1F and ATP6V1E2 and ATP6V1G3 and ATP6V1C1 and ATP6V1A and ATP6V1B2) or (ATP6V1D and ATP6V1F and ATP6V1E1 and ATP6V1B1 and ATP6V1A and ATP6V1H and ATP6V1G3 and ATP6V1C1) or (ATP6V1D and ATP6V1H and ATP6V1F and ATP6V1C1 and ATP6V1A and ATP6V1E2 and ATP6V1G1 and ATP6V1B2) or (ATP6V1D and ATP6V1F and ATP6V1G2 and ATP6V1E1 and ATP6V1C1 and ATP6V1A and ATP6V1H and ATP6V1B2) or (ATP6V1D and ATP6V1F and ATP6V1G1 and ATP6V1H and ATP6V1E1 and ATP6V1C1 and ATP6V1A and ATP6V1B2) or (ATP6V1D and ATP6V1H and ATP6V1F and ATP6V1E1 and ATP6V1C1 and ATP6V1G2 and ATP6V1B1 and ATP6V1A) or (ATP6V1D and ATP6V1F and ATP6V1G3 and ATP6V1B1 and ATP6V1A and ATP6V1E2 and ATP6V1H and ATP6V1C1) or (ATP6V1D and ATP6V1F and ATP6V1G3 and ATP6V1E1 and ATP6V1C2 and ATP6V1A and ATP6V1H and ATP6V1B2) or (ATP6V1D and ATP6V1F and ATP6V1G2 and ATP6V1A and ATP6V1E2 and ATP6V1H and ATP6V1C1 and ATP6V1B2) or (ATP6V1D and ATP6V1F and ATP6V1G2 and ATP6V1C2 and ATP6V1E2 and ATP6V1H and ATP6V1A and ATP6V1B2) or (ATP6V1D and ATP6V1F and ATP6V1H and ATP6V1C1 and ATP6V1B1 and ATP6V1A and ATP6V1E2 and ATP6V1G1) or (ATP6V1D and ATP6V1H and ATP6V1F and ATP6V1E1 and ATP6V1C2 and ATP6V1A and ATP6V1G3 and ATP6V1B2) or (ATP6V1D and ATP6V1H and ATP6V1F and ATP6V1C2 and ATP6V1G2 and ATP6V1B1 and ATP6V1E2 and ATP6V1A) or (ATP6V1D and ATP6V1F and ATP6V1G2 and ATP6V1E1 and ATP6V1A and ATP6V1H and ATP6V1B2 and ATP6V1C1) or (ATP6V1D and ATP6V1F and ATP6V1G2 and ATP6V1C2 and ATP6V1B1 and ATP6V1A and ATP6V1E2 and ATP6V1H) or (ATP6V1D and ATP6V1F and ATP6V1H and ATP6V1E1 and ATP6V1C2 and ATP6V1A and ATP6V1G1 and ATP6V1B2) or (ATP6V1D and ATP6V1F and ATP6V1C2 and ATP6V1G2 and ATP6V1B1 and ATP6V1A and ATP6V1E2 and ATP6V1H) or (ATP6V1D and ATP6V1H and ATP6V1F and ATP6V1C2 and ATP6V1G2 and ATP6V1E2 and ATP6V1A and ATP6V1B2) or (ATP6V1D and ATP6V1F and ATP6V1B1 and ATP6V1E2 and ATP6V1G3 and ATP6V1H and ATP6V1C1 and ATP6V1A) or (ATP6V1D and ATP6V1F and ATP6V1H and ATP6V1E1 and ATP6V1C2 and ATP6V1G2 and ATP6V1A and ATP6V1B2) or (ATP6V1D and ATP6V1F and ATP6V1G2 and ATP6V1E1 and ATP6V1C2 and ATP6V1B1 and ATP6V1A and ATP6V1H) or (ATP6V1D and ATP6V1H and ATP6V1F and ATP6V1E1 and ATP6V1C1 and ATP6V1G2 and ATP6V1A and ATP6V1B2) or (ATP6V1D and ATP6V1F and ATP6V1H and ATP6V1A and ATP6V1E2 and ATP6V1G1 and ATP6V1C1 and ATP6V1B2) or (ATP6V1D and ATP6V1F and ATP6V1G2 and ATP6V1E2 and ATP6V1H and ATP6V1C1 and ATP6V1A and ATP6V1B2) or (ATP6V1D and ATP6V1F and ATP6V1G2 and ATP6V1B1 and ATP6V1E2 and ATP6V1H and ATP6V1A and ATP6V1C1) or (ATP6V1D and ATP6V1F and ATP6V1G2 and ATP6V1B1 and ATP6V1E2 and ATP6V1H and ATP6V1C1 and ATP6V1A) or (ATP6V1D and ATP6V1F and ATP6V1C1 and ATP6V1B1 and ATP6V1A and ATP6V1E2 and ATP6V1H and ATP6V1G3) or (ATP6V1D and ATP6V1F and ATP6V1G2 and ATP6V1E1 and ATP6V1C2 and ATP6V1A and ATP6V1H and ATP6V1B2) or (ATP6V1D and ATP6V1F and ATP6V1H and ATP6V1C1 and ATP6V1A and ATP6V1E2 and ATP6V1G1 and ATP6V1B2) or (ATP6V1D and ATP6V1F and ATP6V1G3 and ATP6V1C2 and ATP6V1E2 and ATP6V1H and ATP6V1A and ATP6V1B2) or (ATP6V1D and ATP6V1F and ATP6V1C1 and ATP6V1B1 and ATP6V1A and ATP6V1E2 and ATP6V1H and ATP6V1G1) or (ATP6V1D and ATP6V1F and ATP6V1E1 and ATP6V1C1 and ATP6V1B1 and ATP6V1A and ATP6V1H and ATP6V1G1) or (ATP6V1D and ATP6V1H and ATP6V1F and ATP6V1G2 and ATP6V1E1 and ATP6V1C2 and ATP6V1B1 and ATP6V1A) or (ATP6V1D and ATP6V1F and ATP6V1C2 and ATP6V1B1 and ATP6V1A and ATP6V1E2 and ATP6V1H and ATP6V1G1) or (ATP6V1D and ATP6V1F and ATP6V1G3 and ATP6V1E1 and ATP6V1C2 and ATP6V1B1 and ATP6V1A and ATP6V1H) or (ATP6V1D and ATP6V1F and ATP6V1G2 and ATP6V1B1 and ATP6V1E1 and ATP6V1A and ATP6V1H and ATP6V1C1) or (ATP6V1D and ATP6V1H and ATP6V1F and ATP6V1E1 and ATP6V1G2 and ATP6V1A and ATP6V1C1 and ATP6V1B2) or (ATP6V1D and ATP6V1H and ATP6V1F and ATP6V1B1 and ATP6V1E2 and ATP6V1G3 and ATP6V1A and ATP6V1C1) or (ATP6V1D and ATP6V1F and ATP6V1G2 and ATP6V1A and ATP6V1E2 and ATP6V1H and ATP6V1C1 and ATP6V1B2) or (ATP6V1D and ATP6V1H and ATP6V1F and ATP6V1C2 and ATP6V1B1 and ATP6V1E2 and ATP6V1G3 and ATP6V1A) or (ATP6V1D and ATP6V1H and ATP6V1F and ATP6V1G3 and ATP6V1B1 and ATP6V1E2 and ATP6V1A and ATP6V1C1) or (ATP6V1D and ATP6V1F and ATP6V1A and ATP6V1E2 and ATP6V1H and ATP6V1G3 and ATP6V1C1 and ATP6V1B2) or (ATP6V1D and ATP6V1F and ATP6V1G2 and ATP6V1C1 and ATP6V1B1 and ATP6V1A and ATP6V1E2 and ATP6V1H) or (ATP6V1D and ATP6V1H and ATP6V1F and ATP6V1E1 and ATP6V1C2 and ATP6V1B1 and ATP6V1A and ATP6V1G3) or (ATP6V1D and ATP6V1H and ATP6V1F and ATP6V1E1 and ATP6V1B1 and ATP6V1A and ATP6V1G1 and ATP6V1C1) or (ATP6V1D and ATP6V1H and ATP6V1F and ATP6V1E1 and ATP6V1A and ATP6V1G3 and ATP6V1C1 and ATP6V1B2) or (ATP6V1D and ATP6V1F and ATP6V1H and ATP6V1E1 and ATP6V1C2 and ATP6V1B1 and ATP6V1A and ATP6V1G1) or (ATP6V1D and ATP6V1F and ATP6V1B1 and ATP6V1A and ATP6V1E2 and ATP6V1H and ATP6V1G3 and ATP6V1C1) or (ATP6V1D and ATP6V1F and ATP6V1C2 and ATP6V1B1 and ATP6V1A and ATP6V1E2 and ATP6V1H and ATP6V1G3) or (ATP6V1D and ATP6V1H and ATP6V1F and ATP6V1G3 and ATP6V1E1 and ATP6V1C1 and ATP6V1B1 and ATP6V1A) or (ATP6V1D and ATP6V1F and ATP6V1G2 and ATP6V1B1 and ATP6V1E1 and ATP6V1C1 and ATP6V1A and ATP6V1H) or (ATP6V1D and ATP6V1H and ATP6V1F and ATP6V1G2 and ATP6V1E1 and ATP6V1C2 and ATP6V1A and ATP6V1B2) or (ATP6V1D and ATP6V1F and ATP6V1B1 and ATP6V1G3 and ATP6V1H and ATP6V1E1 and ATP6V1C1 and ATP6V1A))

9. "Transport of Coenzyme A (Diffusion), Lysosomal" (COAtl)
   CoA [cytosol] <-> CoA [lysosome]

10. "Chondroitin Sulfate A Transport, Extracellular to Lysosome" (CSPG_Atly)
   Chondroitin Sulfate A (GalNac4S-Glca) Proteoglycan [extracellular space] -> Chondroitin Sulfate A (GalNac4S-Glca) Proteoglycan [lysosome]

11. "Chondroitin Sulfate B Transport, Extracellular to Lysosome" (CSPG_Btly)
   Chondroitin Sulfate B / Dermatan Sulfate (Idoa2S-GalNac4S) Proteoglycan [extracellular space] -> Chondroitin Sulfate B / Dermatan Sulfate (Idoa2S-GalNac4S) Proteoglycan [lysosome]

12. "Chondroitin Sulfate E Transport, Extracellular to Lysosome" (CSPG_Etly)
   "Chondroitin Sulfate E (GalNac4,6Dis-Glca) Proteoglycan" [extracellular space] -> "Chondroitin Sulfate E (GalNac4,6Dis-Glca) Proteoglycan" [lysosome]

13. "Transport of Dephospho Coenzyme A via Diffusion, Lysosomal" (DPCOAtl)
   Dephospho-CoA [lysosome] <-> Dephospho-CoA [cytosol]

14. Transport of Galactosyl Glucosyl Ceramide (GALGLUSIDEtl)
   Galactosyl Glucosyl Ceramide [cytosol] <-> Galactosyl Glucosyl Ceramide [lysosome]

15. Galactose Efflux from Lysosome (GALtly)
   D-Galactose [lysosome] -> D-Galactose [cytosol]

16. Globoside Intracellular Transport (GBSIDEtl)
   Tetrahexosylceramide (d18:1/12:0) [cytosol] <-> Tetrahexosylceramide (d18:1/12:0) [lysosome]

17. Glucose Efflux from Lysosome (GLCtly)
   D-Glucose [lysosome] -> D-Glucose [cytosol]

18. "H2O Transport, Lysosomal" (H2Otly)
   H2O [cytosol] <-> H2O [lysosome]

19. "Hyaluronan Transport, Extracellular to Lysosome" (HAtly), EC 3.2.1.35
   Hyaluronic acid [extracellular space] -> Hyaluronic acid [lysosome]

20. "Heparan Sulfate Transport, Extracellular to Lysosome" (HSPGtly)
   Heparan Sulfate Proteoglycan [extracellular space] -> Heparan Sulfate Proteoglycan [lysosome]

21. "Keratan Sulfate Ii (Core 2) Transport, Extracellular to Lysosome" (KSII_CORE2tly)
   Keratan Sulfate Ii (Core 2-Linked) [extracellular space] -> Keratan Sulfate Ii (Core 2-Linked) [lysosome]

22. Fatty Acid Intracellular Transport (Rtotaltl)
   R Total [cytosol] <-> R Total [lysosome]

23. Transport of Sulfatide Galactocerebroside (SGALSIDEtl)
   Sulfatide Galactocerebroside [cytosol] <-> Sulfatide Galactocerebroside [lysosome]

24. "Sulfate Transport, Lysosomal" (SO4tl)
   Sulfate [lysosome] <-> Sulfate [cytosol]

25. Sphingosine Intracellular Transport (SPHINGStl)
   Sphingosine [cytosol] <-> Sphingosine [lysosome]

26. Sphingomyelin Intracellular Transport (SPHMYLNtl)
   Sphingomyelin [cytosol] <-> Sphingomyelin [lysosome]

27. UDPacgal Intracellular Transport (UDPACGALtl)
   Uridine diphosphate-N-acetylgalactosamine [cytosol] <-> Uridine diphosphate-N-acetylgalactosamine [lysosome]

28. UDP Intracellular Transport (UDPtl)
   Uridine 5'-diphosphate [cytosol] <-> Uridine 5'-diphosphate [lysosome]

29. Xylose Efflux from Lysosome (XYLtly)
   D-Xylose [lysosome] -> D-Xylose [cytosol]

30. Facilitated Diffusion (r1150)
   Phosphate [lysosome] -> Phosphate [cytosol]

31. HMR 7198 (HMR_7198), EC 2.4.1.186
   Protein-Linked Serine Residue (Glycosaminoglycan Attachment Site) [lysosome] <-> Protein-Linked Serine Residue (Glycosaminoglycan Attachment Site) [endoplasmic reticulum]

32. HMR 7711 (HMR_7711)
   AMP [cytosol] <-> AMP [lysosome]

33. Mannose Efflux from Lysosome (MANtly)
   D-Mannose [lysosome] -> D-Mannose [cytosol]